Path2Models BMID000000142351: Carbon fixation in photosynthetic organisms
Organism: Chlamydia psittaci 02DC15
15 reactions and 10 genes.
The model assigns no subsystems; reactions are grouped by the KEGG pathway of their KEGG reaction, so a group may be only a fragment of its pathway. Arrows are two-way because the pipeline did not curate directions.

- D-fructofuranose 1,6-bisphosphate(4-) <-> D-glyceraldehyde 3-phosphate + glycerone phosphate in the intracellular. D-fructose-1,6-bisphosphate D-glyceraldehyde-3-phosphate-lyase (glycerone-phosphate-forming) (EC 4.1.2.13), encoded by CPS0B_0543. KEGG R01068, R01070.
- H(+) + NADH(2-) + 3-phosphonato-D-glyceroyl phosphate(4-) <-> D-glyceraldehyde 3-phosphate + NAD(+) + phosphate in the intracellular. D-glyceraldehyde-3-phosphate:NAD+ oxidoreductase (phosphorylating) (EC 1.2.1.12, 1.2.1.13, 1.2.1.59), encoded by CPS0B_0131. KEGG R01061.
- glycerone phosphate <-> D-glyceraldehyde 3-phosphate in the intracellular. D-glyceraldehyde-3-phosphate aldose-ketose-isomerase (EC 5.3.1.1), encoded by CPS0B_0344. KEGG R01015.
- sedoheptulose 7-phosphate(2-) + D-glyceraldehyde 3-phosphate <-> D-xylulose 5-phosphate(2-) + D-ribose 5-phosphate in the intracellular. Sedoheptulose-7-phosphate:D-glyceraldehyde-3-phosphate glycolaldehyde transferase (EC 2.2.1.1), encoded by CPS0B_0930. KEGG R01641.
- D-ribulose 5-phosphate(2-) <-> D-ribose 5-phosphate in the intracellular. D-ribose-5-phosphate aldose-ketose-isomerase (EC 5.3.1.20, 5.3.1.6), encoded by CPS0B_0685. KEGG R01056.
- D-xylulose 5-phosphate(2-) <-> D-ribulose 5-phosphate(2-) in the intracellular. D-Ribulose-5-phosphate 3-epimerase (EC 5.1.3.1), encoded by CPS0B_0599. KEGG R01529.
- D-xylulose 5-phosphate(2-) + D-erythrose 4-phosphate(2-) <-> D-glyceraldehyde 3-phosphate + beta-D-fructofuranose 6-phosphate(2-) in the intracellular. D-Fructose 6-phosphate:D-glyceraldehyde-3-phosphate glycolaldehyde transferase (EC 2.2.1.1), encoded by CPS0B_0930. KEGG R01067, R01830.
- H(+) + 3-phosphonato-D-glyceroyl phosphate(4-) + NADPH <-> NADP(+) + D-glyceraldehyde 3-phosphate + phosphate in the intracellular. D-glyceraldehyde-3-phosphate:NADP+ oxidoreductase (phosphorylating) (EC 1.2.1.13, 1.2.1.59), encoded by CPS0B_0131. KEGG R01063.
- H(+) + oxaloacetate + NADPH <-> NADP(+) + (S)-malate in the intracellular. (S)-malate:NADP+ oxidoreductase (EC 1.1.1.299, 1.1.1.82), encoded by CPS0B_0787. KEGG R00343.
- H(+) + NADH(2-) + oxaloacetate <-> NAD(+) + (S)-malate in the intracellular. (S)-malate:NAD+ oxidoreductase (EC 1.1.1.299, 1.1.1.37, 1.1.1.38), encoded by CPS0B_0787. KEGG R00342.
- H2O + D-fructofuranose 1,6-bisphosphate(4-) <-> beta-D-fructofuranose 6-phosphate(2-) + phosphate in the intracellular. D-Fructose-1,6-bisphosphate 1-phosphohydrolase (EC 3.1.3.11), encoded by CPS0B_0654. KEGG R00762, R04780.
- D-erythrose 4-phosphate(2-) + glycerone phosphate <-> sedoheptulose 1,7-bisphosphate(4-) in the intracellular. Sedoheptulose 1,7-bisphosphate D-glyceraldehyde-3-phosphate-lyase (EC 4.1.2.-, 4.1.2.13), encoded by CPS0B_0543. KEGG R01829.
- 3-phosphonato-D-glyceroyl phosphate(4-) + ADP <-> 3-phospho-D-glycerate + ATP in the intracellular. ATP:3-phospho-D-glycerate 1-phosphotransferase (EC 2.7.2.3), encoded by CPS0B_0075. KEGG R01512.
- CO(2) + ADP + phosphoenolpyruvate <-> ATP + oxaloacetate in the intracellular. ATP:oxaloacetate carboxy-lyase (transphosphorylating;phosphoenolpyruvate-forming) (EC 4.1.1.49), encoded by CPS0B_0979. KEGG R00341.
- H(+) + oxaloacetate + phosphate <-> CO(2) + H2O + phosphoenolpyruvate in the intracellular. phosphate:oxaloacetate carboxy-lyase (adding phosphate;phosphoenolpyruvate-forming) (EC 4.1.1.31), encoded by CPS0B_0979. KEGG R00345.